Arginine and proline metabolism in Lacticaseibacillus casei
Subsystem of Lactobacillus casei strain P3 (Tjmoutinho/Lactobacillus), a genome-scale metabolic model of Lacticaseibacillus casei. It holds 12 reactions and 8 genes.
The model file names no subsystems; reactions are grouped by the subsystem or pathway that their identifiers have in BiGG, VMH, KEGG or MetaCyc, so a group may be only a fragment of its pathway.

reaction | equation | compartment | EC | gene rule | PMID
rxn00179_c: ATP:L-glutamate 5-phosphotransferase | ATP + L-Glutamate <-> ADP + L-Glutamyl 5-phosphate | cytosol | 2.7.2.11 | 1582__SBML_DOThSBML_DOT__peg_._2055 | -
rxn02373_c: L-glutamate-5-semialdehyde:NADP+ 5-oxidoreductase (phosphorylating) | NADPH + H+ + L-Glutamyl 5-phosphate -> NADP + Phosphate + L-Glutamate5-semialdehyde | cytosol | 1.2.1.41 | 1582__SBML_DOThSBML_DOT__peg_._2056 | -
rxn02374_c: L-glutamate 5-semialdehyde dehydratase (spontaneous) | L-Glutamate5-semialdehyde -> H2O + H+ + 1-Pyrroline-5-carboxylate | cytosol | - | - | -
rxn00931_c: L-Proline:NADP+ 5-oxidoreductase | NADP + L-Proline <-> NADPH + 2 H+ + 1-Pyrroline-5-carboxylate | cytosol | 1.5.1.2 | 1582__SBML_DOThSBML_DOT__peg_._2801 | -
rxn00929_c: L-Proline:NAD+ 5-oxidoreductase | NAD + L-Proline <-> NADH + 2 H+ + 1-Pyrroline-5-carboxylate | cytosol | 1.5.1.2 | 1582__SBML_DOThSBML_DOT__peg_._2801 | -
rxn00467_c: L-Ornithine:2-oxo-acid aminotransferase | L-Glutamate + L-Glutamate5-semialdehyde -> 2-Oxoglutarate + Ornithine | cytosol | 2.6.1.13 | - | -
rxn00470_c: L-ornithine carboxy-lyase (putrescine-forming) | Ornithine + H+ -> CO2 + Putrescine | cytosol | 4.1.1.17 | 1582__SBML_DOThSBML_DOT__peg_._2231 or 1582__SBML_DOThSBML_DOT__peg_._1498 | -
rxn01461_c: L-Arginine:4-aminobutanoate amidinotransferase | L-Arginine + GABA <-> Ornithine + 4-Guanidinobutanoate | cytosol | 2.1.4.1 | 1582__SBML_DOThSBML_DOT__peg_._1992 | -
rxn05127_c: gamma-glutamyl-gamma aminobutyric acid dehydrogenase | H2O + NADP + gamma-glutamyl-gamma-butyraldehyde -> NADPH + 2 H+ + gamma-Glutamyl-GABA | cytosol | 1.2.1.- | 1582__SBML_DOThSBML_DOT__peg_._1503 | -
rxn02275_c: 4-Guanidinobutanamide amidohydrolase | H2O + 4-Guanidinobutanamide -> NH3 + 4-Guanidinobutanoate | cytosol | 3.5.1.4 | 1582__SBML_DOThSBML_DOT__peg_._492 | -
rxn01851_c: 4-aminobutanal:NAD+ 1-oxidoreductase | H2O + NAD + 4-Aminobutanal -> NADH + 2 H+ + GABA | cytosol | 1.2.1.-, 1.2.1.19, 1.2.1.3 | 1582__SBML_DOThSBML_DOT__peg_._1503 | -
rxn05126_c: rxn05126 | H2O + NAD + gamma-glutamyl-gamma-butyraldehyde -> NADH + 2 H+ + gamma-Glutamyl-GABA | cytosol | 1.2.1.- | 1582__SBML_DOThSBML_DOT__peg_._1503 | -